SRR9205751.asm1 (Gibbons-Lab/2021_microbiome_course_data): Iron uptake and metabolism
Organism: an organism or community that the file does not name
8 reactions and 3 genes.
The model file names no subsystems; reactions are grouped by the subsystem or pathway that their identifiers have in BiGG, VMH, KEGG or MetaCyc, so a group may be only a fragment of its pathway.

1. Carboxymycobactin secretion  to periplasm (CMCBTFtpp)
   Carboxymycobactin T (R=8 carbon, final carbon is carboxyl group) [cytosol] + H+ [periplasm] → Carboxymycobactin T (R=8 carbon, final carbon is carboxyl group) [periplasm] + H+ [cytosol]

2. Carboxymycobactin secretion  to extracellular (CMCBTFtex)
   Carboxymycobactin T (R=8 carbon, final carbon is carboxyl group) [periplasm] + H+ [periplasm] → Carboxymycobactin T (R=8 carbon, final carbon is carboxyl group) [extracellular space] + H+ [cytosol]

3. Iron transport from ferric dicitrate via ABC system  periplasm (FE3DCIT2abcpp)
   ATP [cytosol] + Fe(III)dicitrate [periplasm] + H2O [cytosol] → ADP [cytosol] + Fe(III)dicitrate [cytosol] + H+ [cytosol] + Phosphate [cytosol]
   Genes: k141_105_14 and k141_59_59

4. Ferric dicitrate chelation (FE3DCITCH)
   2 Citrate + Iron (Fe3+) ⇌ Fe(III)dicitrate  (cytosol)
   Genes: none (spontaneous)

5. Ferrypioverdine  Pputida specific  Ton dependent transport (FE3PYOVD2tonex)
   Ferrypyoverdine P putida KT2440 specific [extracellular space] + H+ [periplasm] → Ferrypyoverdine P putida KT2440 specific [periplasm] + H+ [cytosol]

6. Ferrypyoverdine  dissociation reduction  Pputida specific (FE3PYOVDDR2)
   2 Ferrypyoverdine P putida KT2440 specific + Reduced pyrroloquinoline-quinone ⇌ 2 Fe2+ + 2 H+ + Pyrroloquinoline-quinone + 2 Pyoverdine P putida specific  (periplasm)

7. Pyoverdine export system (PYOVD2tex)
   ATP [cytosol] + H2O [cytosol] + Pyoverdine P putida specific [periplasm] → ADP [cytosol] + H+ [cytosol] + Phosphate [cytosol] + Pyoverdine P putida specific [extracellular space]
   Genes: k141_100_30

8. Ferripyoverdine complex formation  P putida KT2440 specific (FE3PYOVDL2)
   Iron (Fe3+) + Pyoverdine P putida specific ⇌ Ferrypyoverdine P putida KT2440 specific  (extracellular space)
   Genes: none (spontaneous)

Genes: k141_105_14, k141_59_59, k141_100_30